Path2Models BMID000000140822: Phenylpropanoid biosynthesis
Organism: Pantoea ananatis LMG 5342
5 reactions and 3 genes.
The model assigns no subsystems; reactions are grouped by the KEGG pathway of their KEGG reaction, so a group may be only a fragment of its pathway. Arrows are two-way because the pipeline did not curate directions.

- 4-hydroxycinnamyl alcohol ⇌ p-hydroxyphenyl lignin in the intracellular. Donor:hydrogen-peroxide oxidoreductase (EC 1.11.1.21, 1.11.1.7), encoded by PANA5342_3439.
- coniferol ⇌ guaiacyl lignin in the intracellular. Donor:hydrogen-peroxide oxidoreductase (EC 1.11.1.21, 1.11.1.7), encoded by PANA5342_3439.
- sinapyl alcohol ⇌ syringal lignin in the intracellular. Donor:hydrogen-peroxide oxidoreductase (EC 1.11.1.21, 1.11.1.7), encoded by PANA5342_3439.
- H2O + cis-beta-D-glucosyl-2-hydroxycinnamate ⇌ cis-2-coumarate + D-glucopyranose in the intracellular. beta-D-Glucosyl-2-coumarinate glucohydrolase (EC 3.2.1.21), encoded by PANA5342_2228 or PANA5342_3040.
- H2O + coumarin ⇌ H(+) + cis-2-coumarate in the intracellular. R04999, no gene assigned.